One subsystem of Lactobacillus kimchicus JCM 15530 (Tjmoutinho/Lactobacillus), a genome-scale metabolic model of Secundilactobacillus kimchicus JCM 15530: 8 reactions and 3 genes.
The model file names no subsystems; reactions are grouped by the subsystem or pathway that their identifiers have in BiGG, VMH, KEGG or MetaCyc, so a group may be only a fragment of its pathway.

1. chenodeoxycholoyltaurine amidohydrolase, EC 3.5.1.24, 3.5.1.74
   H2O + Taurochenodeoxycholate <=> Taurine + Chenodiol  (cytosol)
   Genes: 1302272_._5_._peg_._337

2. Taurocholate amidohydrolase, EC 3.5.1.24
   H2O + Taurocholate <=> Taurine + Cholate  (cytosol)
   Genes: 1302272_._5_._peg_._337

3. Glycocholate amidohydrolase, EC 3.5.1.24
   H2O + Glycocholate <=> Glycine + Cholate  (cytosol)
   Genes: 1302272_._5_._peg_._337

4. Glycochenodeoxycholate amidohydrolase, EC 3.5.1.24
   H2O + Glycochenodeoxycholate <=> Glycine + Chenodiol  (cytosol)
   Genes: 1302272_._5_._peg_._337

5. 3alpha,7alpha,12alpha-trihydroxy-5beta-cholanoyl-CoA:propanoyl-CoA C-acyltransferase, EC 2.3.1.176
   Propionyl-CoA + Choloyl-CoA <=> CoA + 3alpha,7alpha,12alpha-Trihydroxy-5beta-24-oxocholestanoyl-CoA  (cytosol)
   Genes: 1302272_._5_._peg_._1219

6. 3alpha,7alpha,12alpha,24-tetrahydroxy-5beta-cholestanoyl-CoA:NAD+ oxidoreductase, EC 1.1.1.35
   NAD + 3alpha,7alpha,12alpha,24-Tetrahydroxy-5beta-cholestanoyl-CoA <=> NADH + H+ + 3alpha,7alpha,12alpha-Trihydroxy-5beta-24-oxocholestanoyl-CoA  (cytosol)
   Genes: 1302272_._5_._peg_._2471

7. 3alpha,7alpha,24-trihydroxy-5beta-cholestanoyl-CoA:NAD+ oxidoreductase, EC 1.1.1.35
   NAD + 3alpha,7alpha,24-Trihydroxy-5beta-cholestanoyl-CoA <=> NADH + H+ + 3alpha,7alpha-Dihydroxy-5beta-24-oxocholestanoyl-CoA  (cytosol)
   Genes: 1302272_._5_._peg_._2471

8. Propanoyl-CoA:acetyl-CoA C-acyltransferase, EC 2.3.1.176
   Propionyl-CoA + Chenodeoxycholoyl-CoA <=> CoA + 3alpha,7alpha-Dihydroxy-5beta-24-oxocholestanoyl-CoA  (cytosol)
   Genes: 1302272_._5_._peg_._1219

Genes: 1302272_._5_._peg_._337, 1302272_._5_._peg_._1219, 1302272_._5_._peg_._2471

Subsystem: Primary bile acid biosynthesis